O-Antigen nucleotide sugar biosynthesis - Francisella orientalis LADL 07-285A
KEGG pathway fnl00541
Organism: Francisella orientalis LADL 07-285A (Prokaryotes > Bacteria > other Gammaproteobacteria > Francisella)
Derived from the reference map by orthology, which does not show that the pathway is active here.
Class: Metabolism > Glycan biosynthesis and metabolism

dTDP-L-Rha biosynthesis, Glc-1P => dTDP-L-Rha (module M00793, complete in this genome)
1. D-Glucose 1-phosphate => dTDP-glucose. dTTP + D-Glucose 1-phosphate <=> Diphosphate + dTDP-glucose (R02328, EC 2.7.7.24). Catalysed by glucose-1-phosphate thymidylyltransferase: M973_08315.
2. dTDP-glucose => dTDP-4-oxo-6-deoxy-D-glucose. dTDP-glucose <=> dTDP-4-oxo-6-deoxy-D-glucose + H2O (R06513, EC 4.2.1.46). Catalysed by dTDP-glucose 4,6-dehydratase: M973_08300.
3. dTDP-4-oxo-6-deoxy-D-glucose <=> dTDP-4-dehydro-beta-L-rhamnose (R06514, EC 5.1.3.13). Catalysed by dTDP-4-dehydrorhamnose 3,5-epimerase: M973_08310.
4. dTDP-4-dehydro-beta-L-rhamnose => dTDP-L-rhamnose. dTDP-L-rhamnose + NADP+ <=> dTDP-4-dehydro-beta-L-rhamnose + NADPH + H+ (R02777, EC 1.1.1.133). Catalysed by dTDP-4-dehydrorhamnose reductase: M973_08305.

GDP-L-Fuc biosynthesis, GDP-Man => GDP-L-Fuc (module M01016, complete in this genome)
1. GDP-mannose => GDP-4-dehydro-6-deoxy-D-mannose. GDP-mannose <=> GDP-4-dehydro-6-deoxy-D-mannose + H2O (R00888, EC 4.2.1.47). Catalysed by GDPmannose 4,6-dehydratase: M973_08325.
2. GDP-4-dehydro-6-deoxy-D-mannose => GDP-L-fucose. GDP-L-fucose + NADP+ <=> GDP-4-dehydro-6-deoxy-D-mannose + NADPH + H+ (R05692, EC 1.1.1.271). Catalysed by GDP-L-fucose synthase: M973_08320.

CMP-Pse5Ac7Ac biosynthesis, UDP-GlcNAc => CMP-Pse5Ac7Ac (module M01007, partly present)
1. UDP-N-acetyl-alpha-D-glucosamine => UDP-2-acetamido-2,6-dideoxy-beta-L-arabino-hexos-4-ulose. UDP-N-acetyl-alpha-D-glucosamine <=> UDP-2-acetamido-2,6-dideoxy-beta-L-arabino-hexos-4-ulose + H2O (R09697, EC 4.2.1.115). Catalysed by UDP-N-acetylglucosamine 4,6-dehydratase: M973_07010.
2. UDP-2-acetamido-2,6-dideoxy-beta-L-arabino-hexos-4-ulose => UDP-4-amino-4,6-dideoxy-N-acetyl-beta-L-altrosamine. Reaction R09825. No gene is listed for this step.
3. UDP-4-amino-4,6-dideoxy-N-acetyl-beta-L-altrosamine => UDP-2,4-bis(acetamido)-2,4,6-trideoxy-beta-L-altropyranose. Reaction R09842. No gene is listed for this step.
4. UDP-2,4-bis(acetamido)-2,4,6-trideoxy-beta-L-altropyranose => 2,4-Bis(acetamido)-2,4,6-trideoxy-beta-L-altropyranose. Reaction R09834. No gene is listed for this step.
5. 2,4-Bis(acetamido)-2,4,6-trideoxy-beta-L-altropyranose => Pseudaminic acid. 2,4-Bis(acetamido)-2,4,6-trideoxy-beta-L-altropyranose + Phosphoenolpyruvate + H2O <=> Pseudaminic acid + Orthophosphate (R09841, EC 2.5.1.97). Catalysed by pseudaminic acid synthase: M973_06990.
6. Pseudaminic acid => CMP-pseudaminic acid. Pseudaminic acid + CTP <=> CMP-pseudaminic acid + Diphosphate (R09843, EC 2.7.7.81). Catalysed by pseudaminic acid cytidylyltransferase: M973_06995.

Further reactions
  UDP-N-acetyl-alpha-D-glucosamine => UDP-2-acetamido-4-dehydro-2,6-dideoxyglucose. UDP-N-acetyl-alpha-D-glucosamine <=> UDP-2-acetamido-4-dehydro-2,6-dideoxyglucose + H2O (R10266, EC 4.2.1.135). Catalysed by UDP-N-acetylglucosamine 4,6-dehydratase: M973_08345.
  UDP-2-acetamido-3-amino-2,3-dideoxy-alpha-D-glucuronate => UDP-2,3-diacetamido-2,3-dideoxy-alpha-D-glucuronate. Acetyl-CoA + UDP-2-acetamido-3-amino-2,3-dideoxy-alpha-D-glucuronate <=> CoA + UDP-2,3-diacetamido-2,3-dideoxy-alpha-D-glucuronate (R10100, EC 2.3.1.201). Catalysed by UDP-2-acetamido-3-amino-2,3-dideoxy-glucuronate N-acetyltransferase: M973_08180.
  dTDP-4-oxo-6-deoxy-D-glucose => dTDP-4-amino-4,6-dideoxy-D-galactose. dTDP-4-amino-4,6-dideoxy-D-galactose + 2-Oxoglutarate <=> dTDP-4-oxo-6-deoxy-D-glucose + L-Glutamate (R04438, EC 2.6.1.59). Catalysed by dTDP-4-amino-4,6-dideoxygalactose transaminase: M973_08260.
  D-Glucose 1-phosphate <=> UDP-glucose. UTP + D-Glucose 1-phosphate <=> Diphosphate + UDP-glucose (R00289, EC 2.7.7.9). Catalysed by UTP--glucose-1-phosphate uridylyltransferase: M973_04745.
  N-Acetyl-alpha-D-glucosamine 1-phosphate => UDP-N-acetyl-alpha-D-glucosamine. UTP + N-Acetyl-alpha-D-glucosamine 1-phosphate <=> Diphosphate + UDP-N-acetyl-alpha-D-glucosamine (R00416, EC 2.7.7.23). Catalysed by bifunctional UDP-N-acetylglucosamine pyrophosphorylase / glucosamine-1-phosphate N-acetyltransferase: glmU (M973_02825).

Other genes on the map
  M973_06965: epimerase [K01784; EC 5.1.3.2]
  M973_07025: UDP-galactose-4-epimerase [K01784; EC 5.1.3.2]
  M973_02485: mannose-6-phosphate isomerase [K01809; EC 5.3.1.8]
  M973_08115: phosphomannomutase [K01840; EC 5.4.2.8]

Modules complete in this genome
  CMP-KDO biosynthesis, ribulose-5P => CMP-KDO (M00063)
  dTDP-L-Rha biosynthesis, Glc-1P => dTDP-L-Rha (M00793)
  GDP-L-Fuc biosynthesis, GDP-Man => GDP-L-Fuc (M01016)
